Nucleotide interconversion in Brevibacillus brevis NBRC 100599
Subsystem of AGORA2 Brevibacillus brevis NBRC 100599, a genome-scale metabolic model of Brevibacillus brevis NBRC 100599, version 2.01. It holds 70 reactions and 43 genes.

reaction | equation | compartment | EC | gene rule | PMID
23PDE2: 2,3-Cyclic UMP 3-nucleotidohydrolase | 2,3-cyclic UMP(1-) + H2O => 3-UMP(2-) + H+ | cytosol | 3.1.4.16 | g.1051.peg.652 | -
23PDE4: 2,3-Cyclic CMP 3-nucleotidohydrolase | 2,3-Cyclic CMP + H2O => 3-cmp + H+ | cytosol | 3.1.4.16 | g.1051.peg.652 | -
23PDE7: 2,3-Cyclic AMP 3-nucleotidohydrolase | 2,3-Cyclic AMP + H2O => 3-AMP(2-) + H+ | cytosol | 3.1.4.16 | g.1051.peg.652 | -
23PDE9: 2,3-Cyclic GMP 3-nucleotidohydrolase | 2,3-Cyclic GMP + H2O => 3-GMP + H+ | cytosol | 3.1.4.16 | g.1051.peg.652 | -
ADK1: Adenylate Kinase | AMP + ATP <=> 2 ADP | cytosol | 2.7.4.3 | 358681.3.245_17.peg | -
ADK3: Adentylate Kinase (GTP) | AMP + GTP <=> ADP + GDP | cytosol | 2.7.4.10, 2.7.4.4 | 358681.3.245_17.peg | -
ADNCYC: Adenylate Cyclase | ATP => 3,5-cyclic AMP(1-) + Diphosphate | cytosol | 4.6.1.1 | g.1051.peg.3415 or g.1051.peg.3415 | -
ADPRDP: ADPribose Diphosphatase | ADPribose + H2O => AMP + 2 H+ + alpha-D-Ribose 5-phosphate | cytosol | 3.6.1.13 | g.1051.peg.775 or g.1051.peg.1179 | -
ADSELK: Adenylyl-Selenate Kinase | Adenylylselenate + ATP => 3-Phosphoadenylylselenate + ADP + H+ | cytosol | 2.7.1.25 | 358681.3.peg.4231 | -
ADSS: Adenylosuccinate Synthase | L-aspartate + GTP + IMP => N6-(1,2-Dicarboxyethyl)-AMP + GDP + 2 H+ + phosphate | cytosol | 6.3.4.4 | 358681.3.5853.peg | -
BPNT: 3, 5-Bisphosphate Nucleotidase | H2O + adenosine 3,5-bismonophosphate(4-) => AMP + phosphate | cytosol | 3.1.3.7, 3.1.3.97 | - | -
CYTDK1: ATPcytidine 5-Phosphotransferase | ATP + Cytidine => ADP + CMP + H+ | cytosol | 2.7.1.213, 2.7.1.48 | g.1051.peg.642 | -
CYTDK2: cytidine kinase (GTP) | Cytidine + GTP => CMP + GDP + H+ | cytosol | 2.7.1.213, 2.7.1.48 | g.1051.peg.642 | -
CYTK1: Cytidylate Kinase (CMP) | ATP + CMP <=> ADP + CDP | cytosol | 2.7.4.14, 2.7.4.25 | g.1051.peg.1079 | -
ADK5: adenylate kinase (CTP) | AMP + CTP <=> ADP + CDP | cytosol | - | 358681.3.245_17.peg | -
NDPK3: Nucleoside-Diphosphate Kinase (ATP:CDP) | ATP + CDP <=> ADP + CTP | cytosol | 2.7.4.6 | g.1051.peg.1132 | -
RNDR3: Ribonucleoside-Diphosphate Reductase (CDP) | CDP + Reduced thioredoxin => dCDP + H2O + Oxidized thioredoxin | cytosol | 1.17.4.1 | g.1051.peg.2550 and g.1051.peg.2480 and g.1051.peg.2181 | -
ADK8: adenylate kinase (dCTP) | AMP + dCTP <=> ADP + dCDP | cytosol | - | 358681.3.245_17.peg | -
CYTK2: Cytidylate Kinase (dCMP) | ATP + dCMP <=> ADP + dCDP | cytosol | 2.7.4.13, 2.7.4.14, 2.7.4.25 | g.1051.peg.1079 | -
NDPK7: Nucleoside-Diphosphate Kinase (ATP:dCDP) | ATP + dCDP <=> ADP + dCTP | cytosol | 2.7.4.6 | g.1051.peg.1132 | -
DURIK1: Deoxyuridine Kinase (ATP:Deoxyuridine) | ATP + Deoxyuridine => ADP + dUMP + H+ | cytosol | 2.7.1.145, 2.7.1.21 | g.1051.peg.4721 | -
TMDS: Thymidylate Synthase | dUMP + 5,10-Methylenetetrahydrofolate => 7,8-Dihydrofolate + dTMP | cytosol | 2.1.1.45 | 358681.3.4356_20.peg | -
DTMPK: DTMP Kinase | ATP + dTMP => ADP + dTDP | cytosol | 2.7.4.12, 2.7.4.13, 2.7.4.9 | g.1051.peg.5563 | -
ADK10: adenylate kinase (dTTP) | AMP + dTTP <=> ADP + dTDP | cytosol | - | 358681.3.245_17.peg | -
NDPK4: Nucleoside-Diphosphate Kinase (ATP:dTDP) | ATP + dTDP <=> ADP + dTTP | cytosol | 2.7.4.6 | g.1051.peg.1132 | -
URIDK3: ATP:dUMP Phosphotransferase | ATP + dUMP <=> ADP + dUDP | cytosol | 3.2.1.18 | g.1051.peg.3841 | -
ADK11: adenylate kinase (dUTP) | AMP + dUTP <=> ADP + dUDP | cytosol | - | 358681.3.245_17.peg | -
NDPK6: Nucleoside-Diphosphate Kinase (ATP:dUDP) | ATP + dUDP <=> ADP + dUTP | cytosol | 2.7.4.6 | g.1051.peg.1132 | -
DURIPP: Deoxyuridine Phosphorylase | Deoxyuridine + phosphate <=> 2-Deoxy-D-ribose 1-phosphate + uracil | cytosol | 2.4.2.1, 2.4.2.2, 2.4.2.3, 2.4.2.4 | (g.1051.peg.1418 or g.1051.peg.2159) or g.1051.peg.1069 | -
IMPD: IMP Dehydrogenase | H2O + IMP + NAD+ => H+ + NADH + Xanthosine 5-phosphate | cytosol | 1.1.1.205 | 358681.3.529_19.peg | -
GMPS2: GMP Synthase | ATP + L-glutamine + H2O + Xanthosine 5-phosphate => AMP + L-glutamate + GMP + 2 H+ + Diphosphate | cytosol | 6.3.5.2 | 358681.3.14_17.peg or 358681.3.660_17.peg | -
GK1: Guanylate Kinase (GMP:ATP) | ATP + GMP <=> ADP + GDP | cytosol | 2.7.4.8 | g.1051.peg.3841 or g.1051.peg.3841 | -
GK2: guanylate kinase (GMPdATP) | dATP + GMP <=> dADP + GDP | cytosol | 2.7.4.8 | g.1051.peg.3841 | -
ADK7: adenylate kinase (dATP) | AMP + dATP <=> ADP + dADP | cytosol | - | 358681.3.245_17.peg | -
NDPK8: Nucleoside-Diphosphate Kinase (ATP:dADP) | ATP + dADP <=> ADP + dATP | cytosol | 2.7.4.6 | g.1051.peg.1132 | -
r0345: ATP:AMP Phosphotransferase Ec:2.7.4.11 | ATP + dAMP(2-) <=> ADP + dADP | cytosol | 2.7.4.11 | g.1051.peg.1723 | -
NTD9: 5-Nucleotidase (GMP) | GMP + H2O => Guanosine + phosphate | cytosol | 3.1.3.5 | g.1051.peg.928 | -
GNNUC: Guanosine ribohydrolase | Guanosine + H2O => Guanine + D-ribose | cytosol | 3.2.2.1 | g.1051.peg.559 or g.1051.peg.5837 or g.1051.peg.662 | -
r1384: Guanosine Aminohydrolase | Guanosine + H2O + H+ <=> Ammonium + xanthosine | cytosol | 3.5.4.15 | g.1051.peg.4351 | -
PUNP7: Purine-Nucleoside Phosphorylase (Xanthosine) | phosphate + xanthosine <=> alpha-D-Ribose 1-phosphate + Xanthine | cytosol | 2.4.2.-, 2.4.2.1 | g.1051.peg.1418 or g.1051.peg.2159 | -
PUNP1: Purine-Nucleoside Phosphorylase (Adenosine) | Adenosine + phosphate <=> Adenine + alpha-D-Ribose 1-phosphate | cytosol | 2.4.2.1 | g.1051.peg.2159 or g.1051.peg.1418 | -
ADD: adenine deaminase | Adenine + H2O + H+ => Hypoxanthine + Ammonium | cytosol | 3.5.4.2 | g.1051.peg.5081 or g.1051.peg.213 or g.1051.peg.5423 | -
XTSNH: Xanthosine hydrolase | H2O + xanthosine => D-ribose + Xanthine | cytosol | 3.2.2.8 | g.1051.peg.5837 or g.1051.peg.662 or g.1051.peg.559 | -
NTD10: 5-Nucleotidase (XMP) | H2O + Xanthosine 5-phosphate => phosphate + xanthosine | cytosol | 3.1.3.5 | g.1051.peg.928 | -
INSH: Inosine hydrolase | H2O + Inosine => Hypoxanthine + D-ribose | cytosol | 3.2.2.8 | g.1051.peg.5837 or g.1051.peg.662 or g.1051.peg.559 | -
NDPK1: Nucleoside-Diphosphate Kinase (ATP:GDP) | ATP + GDP <=> ADP + GTP | cytosol | 2.7.4.6 | g.1051.peg.1132 | -
NDPK2: Nucleoside-Diphosphate Kinase (ATP:UDP) | ATP + UDP <=> ADP + UTP | cytosol | 2.7.4.6 | 358681.3.2452_16.peg | -
CTPS1: CTP Synthase (NH3) | ATP + Ammonium + UTP => ADP + CTP + 2 H+ + phosphate | cytosol | 6.3.4.2 | g.1051.peg.4261 or g.1051.peg.4504 | -
CYTDK4: UTPcytidine 5-phosphotransferase | Cytidine + UTP => CMP + H+ + UDP | cytosol | 2.7.1.48 | g.1051.peg.642 | -
UTPATPT: Uridine triphosphate:AMP phosphotransferase | AMP + UTP <=> ADP + UDP | cytosol | 2.7.4.10 | 358681.3.245_17.peg | -
NTD7: 5-Nucleotidase (AMP) | AMP + H2O => Adenosine + phosphate | cytosol | 3.1.3.5 | g.1051.peg.928 | -
ADNK1: Adenosine Kinase | Adenosine + ATP => ADP + AMP + H+ | cytosol | 2.7.1.20, 2.7.1.74 | g.1051.peg.260 | -
RNDR1: Ribonucleoside-Diphosphate Reductase (ADP) | ADP + Reduced thioredoxin => dADP + H2O + Oxidized thioredoxin | cytosol | 1.17.4.1 | g.1051.peg.2550 and g.1051.peg.2480 and g.1051.peg.2181 | -
RNDR2: Ribonucleoside-Diphosphate Reductase (GDP) | GDP + Reduced thioredoxin => dGDP + H2O + Oxidized thioredoxin | cytosol | 1.17.4.1 | g.1051.peg.2181 and g.1051.peg.2550 and g.1051.peg.2480 | -
ADK9: adenylate kinase (dGTP) | AMP + dGTP <=> ADP + dGDP | cytosol | - | 358681.3.245_17.peg | -
DGK1: Deoxyguanylate Kinase (dGMP:ATP) | ATP + dGMP <=> ADP + dGDP | cytosol | 2.7.4.12, 2.7.4.13, 2.7.4.8 | g.1051.peg.3841 or g.1051.peg.3841 | -
NDPK5: Nucleoside-Diphosphate Kinase (ATP:dGDP) | ATP + dGDP <=> ADP + dGTP | cytosol | 2.7.4.6 | g.1051.peg.1132 | -
NTPTP1: Nucleoside triphosphate tripolyhydrolase | dGTP + H2O => Deoxyguanosine + triphosphate(5-) | cytosol | 3.1.5.1 | g.1051.peg.4893 | -
r0456: ATP:Deoxyguanosine 5-Phosphotransferase | ATP + Deoxyguanosine => ADP + dGMP + H+ | cytosol | 2.7.1.113 | (g.1051.peg.1047 and g.1051.peg.1209) or g.1051.peg.1047 | -
NTD8: 5-Nucleotidase (dGMP) | dGMP + H2O => Deoxyguanosine + phosphate | cytosol | 3.1.3.5, 3.1.3.89 | g.1051.peg.928 | -
ADK2: adenylate kinase (Inorganic triphosphate) | AMP + triphosphate(5-) <=> ADP + Diphosphate | cytosol | 2.7.4.3 | g.1051.peg.1723 | -
RNDR4: Ribonucleoside-Diphosphate Reductase (UDP) | Reduced thioredoxin + UDP => dUDP + H2O + Oxidized thioredoxin | cytosol | 1.17.4.1 | g.1051.peg.2181 and g.1051.peg.2550 and g.1051.peg.2480 | -
SADT: Sulfate Adenylyltransferase | ATP + H+ + sulfate => 5-adenylyl sulfate(2-) + Diphosphate | cytosol | 2.7.7.4 | 358681.3.3084_4.peg or 358681.3.670_11.peg | -
ADSK: Adenylyl-Sulfate Kinase | 5-adenylyl sulfate(2-) + ATP => ADP + H+ + Phosphoadenosine phosphosulfate | cytosol | 2.7.1.25 | 358681.3.4231.peg | -
TMDK1: Thymidine Kinase (ATP:Thymidine) | ATP + Thymidine => ADP + dTMP + H+ | cytosol | 2.7.1.145, 2.7.1.21 | g.1051.peg.4721 | -
UMPK: UMP Kinase | ATP + UMP <=> ADP + UDP | cytosol | 2.7.4.14, 2.7.4.22, 2.7.4.4 | 358681.3.peg.3421 | -
CYTDK3: ITPcytidine 5-phosphotransferase | Cytidine + ITP(3-) => CMP + H+ + IDP(3-) | cytosol | 2.7.4.14 | g.1051.peg.1079 | -
NDPK9: Nucleoside-Diphosphate Kinase (ATP:IDP) | ATP + IDP(3-) <=> ADP + ITP(3-) | cytosol | 2.7.4.6 | g.1051.peg.1132 | -
DADNK: Deoxyadenosine Kinase | ATP + 2-deoxyadenosine => ADP + dAMP(2-) + H+ | cytosol | 2.7.1.145, 2.7.1.74, 2.7.1.76 | g.1051.peg.1209 and g.1051.peg.1047 | -
NTD6: 5-Nucleotidase (dAMP) | dAMP(2-) + H2O => 2-deoxyadenosine + phosphate | cytosol | 3.1.3.5, 3.1.3.89 | g.1051.peg.928 | -